Pathway: Carbon metabolism - Marinomonas posidonica
KEGG pathway mpc01200
Organism: Marinomonas posidonica (Prokaryotes > Bacteria > other Gammaproteobacteria > Marinomonas)
Projected from a reference pathway through KEGG orthologs, so not all of it need apply to this organism.
Only part of this genome's gene assignments is listed here.
Class: Pathway map

Citrate cycle, first carbon oxidation, oxaloacetate => 2-oxoglutarate (module M00010, complete in this genome):
(1) Oxaloacetate + Acetyl-CoA <=> Citrate. Citrate + CoA <=> Acetyl-CoA + H2O + Oxaloacetate (R00351, EC 2.3.3.1, 2.3.3.5). Catalysed by citrate synthase: Mar181_1263; 2-methylcitrate synthase: Mar181_2887.
(2) Citrate => Isocitrate. Citrate <=> cis-Aconitate + H2O (R01325, EC 4.2.1.3). Catalysed by aconitate hydratase 2 / 2-methylisocitrate dehydratase: Mar181_1888. Then: Isocitrate <=> cis-Aconitate + H2O (R01900, EC 4.2.1.3). Catalysed by aconitate hydratase 2 / 2-methylisocitrate dehydratase: Mar181_1888. Alternatively: Citrate <=> Isocitrate (R01324, EC 4.2.1.3). Catalysed by aconitate hydratase 2 / 2-methylisocitrate dehydratase: Mar181_1888.
(3) Isocitrate => 2-Oxoglutarate. Isocitrate + NADP+ <=> Oxalosuccinate + NADPH + H+ (R01899, EC 1.1.1.42). Catalysed by isocitrate dehydrogenase: Mar181_0967. Then: Oxalosuccinate <=> 2-Oxoglutarate + CO2 (R00268, EC 1.1.1.42). Catalysed by isocitrate dehydrogenase: Mar181_0967. Alternatively: Isocitrate + NADP+ <=> 2-Oxoglutarate + CO2 + NADPH + H+ (R00267, EC 1.1.1.42). Catalysed by isocitrate dehydrogenase: Mar181_0967.

Pentose phosphate pathway, non-oxidative phase, fructose-6P => ribose-5P (module M00007, complete in this genome):
(1) D-Fructose 6-phosphate + D-Glyceraldehyde 3-phosphate <=> D-Erythrose 4-phosphate + D-Xylulose 5-phosphate (R01067, EC 2.2.1.1). Catalysed by transketolase: Mar181_1025, Mar181_1026, Mar181_3403.
(2) D-Erythrose 4-phosphate + D-Fructose 6-phosphate <=> Sedoheptulose 7-phosphate + D-Glyceraldehyde 3-phosphate. Reaction R08575.
(3) Sedoheptulose 7-phosphate + D-Glyceraldehyde 3-phosphate <=> D-Ribose 5-phosphate + D-Xylulose 5-phosphate (R01641, EC 2.2.1.1). Catalysed by transketolase: Mar181_1025, Mar181_1026, Mar181_3403.
(4) D-Xylulose 5-phosphate <=> D-Ribulose 5-phosphate. Reaction R01529.
(5) D-Ribulose 5-phosphate <=> D-Ribose 5-phosphate. D-Ribose 5-phosphate <=> D-Ribulose 5-phosphate (R01056, EC 5.3.1.6). Catalysed by ribose 5-phosphate isomerase A: Mar181_3236.

Entner-Doudoroff pathway, glucose-6P => glyceraldehyde-3P + pyruvate (module M00008, partly present):
(1) beta-D-Glucose 6-phosphate => D-Glucono-1,5-lactone 6-phosphate. beta-D-Glucose 6-phosphate + NADP+ <=> D-Glucono-1,5-lactone 6-phosphate + NADPH + H+ (R02736, EC 1.1.1.363, 1.1.1.49). Catalysed by glucose-6-phosphate 1-dehydrogenase: Mar181_2833.
(2) D-Glucono-1,5-lactone 6-phosphate => 6-Phospho-D-gluconate. Reaction R02035.
(3) 6-Phospho-D-gluconate => 2-Dehydro-3-deoxy-6-phospho-D-gluconate. Reaction R02036.
(4) 2-Dehydro-3-deoxy-6-phospho-D-gluconate <=> D-Glyceraldehyde 3-phosphate + Pyruvate (R05605, EC 4.1.2.14). Catalysed by 2-dehydro-3-deoxyphosphogluconate aldolase / (4S)-4-hydroxy-2-oxoglutarate aldolase: Mar181_2832.

C4-dicarboxylic acid cycle, phosphoenolpyruvate carboxykinase type (module M00170, partly present):
(1) Phosphoenolpyruvate => Oxaloacetate. Orthophosphate + Oxaloacetate <=> H2O + Phosphoenolpyruvate + CO2 (R00345, EC 4.1.1.31). Catalysed by phosphoenolpyruvate carboxylase: Mar181_2648.
(2) Oxaloacetate <=> L-Aspartate. Reaction R00355.
(3) L-Aspartate <=> Oxaloacetate. Reaction R00355.
(4) Oxaloacetate => Phosphoenolpyruvate. ATP + Oxaloacetate <=> ADP + Phosphoenolpyruvate + CO2 (R00341, EC 4.1.1.49). Catalysed by phosphoenolpyruvate carboxykinase (ATP): Mar181_0752.

Further reactions:
  Acetyl-CoA => Malonyl-CoA. ATP + Acetyl-CoA + HCO3- <=> ADP + Orthophosphate + Malonyl-CoA (R00742, EC 6.4.1.2). Catalysed by acetyl-CoA carboxylase biotin carboxyl carrier protein: Mar181_1080.
  3-Hydroxypropionyl-CoA => Propenoyl-CoA. 3-Hydroxypropionyl-CoA <=> Propenoyl-CoA + H2O (R03045, EC 4.2.1.17). Catalysed by 3-hydroxyacyl-CoA dehydrogenase / enoyl-CoA hydratase / 3-hydroxybutyryl-CoA epimerase / enoyl-CoA isomerase: Mar181_2192.
  Crotonoyl-CoA <=> (S)-3-Hydroxybutanoyl-CoA. (S)-3-Hydroxybutanoyl-CoA <=> Crotonoyl-CoA + H2O (R03026, EC 4.2.1.17). Catalysed by 3-hydroxyacyl-CoA dehydrogenase / enoyl-CoA hydratase / 3-hydroxybutyryl-CoA epimerase / enoyl-CoA isomerase: Mar181_2192.
  (S)-3-Hydroxybutanoyl-CoA <=> Acetoacetyl-CoA. (S)-3-Hydroxybutanoyl-CoA + NAD+ <=> Acetoacetyl-CoA + NADH + H+ (R01975, EC 1.1.1.35). Catalysed by 3-hydroxyacyl-CoA dehydrogenase / enoyl-CoA hydratase / 3-hydroxybutyryl-CoA epimerase / enoyl-CoA isomerase: Mar181_2192.
  Acetoacetyl-CoA <=> Acetyl-CoA. 2 Acetyl-CoA <=> CoA + Acetoacetyl-CoA (R00238, EC 2.3.1.9). Catalysed by acetyl-CoA C-acetyltransferase: Mar181_1011.
  (R)-3-Hydroxybutanoyl-CoA <=> Crotonoyl-CoA. (R)-3-Hydroxybutanoyl-CoA <=> Crotonoyl-CoA + H2O (R03027, EC 4.2.1.55). Catalysed by 3-hydroxybutyryl-CoA dehydratase: Mar181_1713.
  3-Phospho-D-glyceroyl phosphate <=> D-Glyceraldehyde 3-phosphate. D-Glyceraldehyde 3-phosphate + Orthophosphate + NAD+ <=> 3-Phospho-D-glyceroyl phosphate + NADH + H+ (R01061, EC 1.2.1.12). Catalysed by glyceraldehyde 3-phosphate dehydrogenase (phosphorylating): Mar181_0367, Mar181_2761.
  alpha-D-Glucose => alpha-D-Glucose 6-phosphate. ATP + alpha-D-Glucose <=> ADP + alpha-D-Glucose 6-phosphate (R01786, EC 2.7.1.2). Catalysed by glucokinase: Mar181_2834.
  3-Phospho-D-glycerate <=> 2-Phospho-D-glycerate. 2-Phospho-D-glycerate <=> 3-Phospho-D-glycerate (R01518, EC 5.4.2.12). Catalysed by 2,3-bisphosphoglycerate-independent phosphoglycerate mutase: Mar181_2981.
  2-Phospho-D-glycerate <=> Phosphoenolpyruvate. 2-Phospho-D-glycerate <=> Phosphoenolpyruvate + H2O (R00658, EC 4.2.1.11). Catalysed by enolase 1/2/3: Mar181_2606.
  Hydroxypyruvate => D-Glycerate. D-Glycerate + NAD+ <=> Hydroxypyruvate + NADH + H+ (R01388, EC 1.1.1.29). Catalysed by glycerate dehydrogenase: Mar181_1749.
  D-Glycerate => 3-Phospho-D-glycerate. ATP + D-Glycerate <=> ADP + 3-Phospho-D-glycerate (R01514, EC 2.7.1.31). Catalysed by D-glycerate 3-kinase: Mar181_0588.
  beta-D-Glucose 6-phosphate => D-Glucono-1,5-lactone 6-phosphate. beta-D-Glucose 6-phosphate + NAD+ <=> D-Glucono-1,5-lactone 6-phosphate + NADH + H+ (R10907, EC 1.1.1.363). Catalysed by glucose-6-phosphate 1-dehydrogenase: Mar181_2833.
  3-Oxopropanoate => Acetyl-CoA. 3-Oxopropanoate + CoA + NAD+ <=> Acetyl-CoA + CO2 + NADH + H+ (R00705, EC 1.2.1.18, 1.2.1.27). Catalysed by malonate-semialdehyde dehydrogenase (acetylating) / methylmalonate-semialdehyde dehydrogenase: Mar181_0286.
  3-Oxopropanoate => Acetyl-CoA. 3-Oxopropanoate + CoA + NADP+ <=> Acetyl-CoA + CO2 + NADPH + H+ (R00706, EC 1.2.1.18). Catalysed by malonate-semialdehyde dehydrogenase (acetylating) / methylmalonate-semialdehyde dehydrogenase: Mar181_0286.
  3-Phospho-D-glycerate => 3-Phosphonooxypyruvate. 3-Phospho-D-glycerate + NAD+ <=> 3-Phosphonooxypyruvate + NADH + H+ (R01513, EC 1.1.1.95). Catalysed by D-3-phosphoglycerate dehydrogenase / 2-oxoglutarate reductase: Mar181_2190.
  L-Serine => O-Acetyl-L-serine. L-Serine + Acetyl-CoA <=> O-Acetyl-L-serine + CoA (R00586, EC 2.3.1.30). Catalysed by serine O-acetyltransferase: Mar181_0850.
  (Z)-But-2-ene-1,2,3-tricarboxylate <=> (2S,3R)-3-Hydroxybutane-1,2,3-tricarboxylate. (2S,3R)-3-Hydroxybutane-1,2,3-tricarboxylate <=> (Z)-But-2-ene-1,2,3-tricarboxylate + H2O (R04425, EC 4.2.1.99). Catalysed by aconitate hydratase 2 / 2-methylisocitrate dehydratase: Mar181_1888.
  Pyruvate => Acetyl-CoA. Pyruvate + CoA + NAD+ <=> Acetyl-CoA + CO2 + NADH + H+ (R00209, EC 1.2.1.104). Catalysed by pyruvate dehydrogenase E2 component (dihydrolipoyllysine-residue acetyltransferase): Mar181_1671.
  2-Oxoglutarate => Succinyl-CoA. 2-Oxoglutarate + CoA + NAD+ <=> Succinyl-CoA + CO2 + NADH + H+ (R08549, EC 1.2.1.105). Catalysed by 2-oxoglutarate dehydrogenase E2 component (dihydrolipoamide succinyltransferase): Mar181_1269.
  Formaldehyde => Formate. S-Formylglutathione + H2O <=> Formate + Glutathione (R00527, EC 3.1.2.12). Catalysed by S-formylglutathione hydrolase: Mar181_2938.

Modules complete in this genome:
  Cysteine biosynthesis, serine => cysteine (M00021)
  Citrate cycle, first carbon oxidation, oxaloacetate => 2-oxoglutarate (M00010)
  Citrate cycle, second carbon oxidation, 2-oxoglutarate => oxaloacetate (M00011)
  Glycolysis, core module involving three-carbon compounds (M00002)
  Pentose phosphate pathway, non-oxidative phase, fructose-6P => ribose-5P (M00007)
  Methylcitrate cycle (M00982)
